A KEGG organism pathway
Organism: Elizabethkingia sp. JS20170427COW (Prokaryotes > Bacteria > Bacteroidota > Elizabethkingia)
Projected from a reference pathway through KEGG orthologs, so not all of it need apply to this organism.

## Reaction sequence 1 (genes listed for only part of it)
1. Acetyl-CoA <=> Acetoacetyl-CoA. 2 Acetyl-CoA <=> CoA + Acetoacetyl-CoA (R00238, EC 2.3.1.9). Catalysed by acetyl-CoA C-acetyltransferase: FGE20_00580.
2. Acetoacetyl-CoA + Acetyl-CoA => (S)-3-Hydroxy-3-methylglutaryl-CoA. (S)-3-Hydroxy-3-methylglutaryl-CoA + CoA <=> Acetyl-CoA + H2O + Acetoacetyl-CoA (R01978, EC 2.3.3.10). Catalysed by hydroxymethylglutaryl-CoA synthase: FGE20_09150.
3. (S)-3-Hydroxy-3-methylglutaryl-CoA => Acetoacetate + Acetyl-CoA. (S)-3-Hydroxy-3-methylglutaryl-CoA <=> Acetyl-CoA + Acetoacetate (R01360, EC 4.1.3.4). Catalysed by hydroxymethylglutaryl-CoA lyase: FGE20_04455.
4. Acetoacetate <=> (R)-3-Hydroxybutanoate. Reaction R01361. No gene is listed for this step.
5. From the product of step 3: Acetoacetate => Acetone. Reaction R01366. No gene is listed for this step.

## Further reactions
Succinate semialdehyde => Succinate. Succinate semialdehyde + NAD+ + H2O <=> Succinate + NADH + H+ (R00713, EC 1.2.1.16). Catalysed by succinate-semialdehyde dehydrogenase / glutarate-semialdehyde dehydrogenase: FGE20_06335.
Succinate semialdehyde => Succinate. Succinate semialdehyde + NADP+ + H2O <=> Succinate + NADPH + H+ (R00714, EC 1.2.1.16, 1.2.1.79). Catalysed by succinate-semialdehyde dehydrogenase / glutarate-semialdehyde dehydrogenase: FGE20_06335.
Acetoacetate => Acetoacetyl-CoA. ATP + Acetoacetate + CoA <=> AMP + Diphosphate + Acetoacetyl-CoA (R01357, EC 6.2.1.16). Catalysed by acetoacetyl-CoA synthetase: FGE20_00895.
Succinate <=> Fumarate. Quinone + Succinate <=> Hydroquinone + Fumarate (R02164, EC 1.3.5.1). Catalysed by succinate dehydrogenase flavoprotein subunit: FGE20_06280; succinate dehydrogenase iron-sulfur subunit: FGE20_06285; succinate dehydrogenase cytochrome b subunit: FGE20_06275.
Pyruvate => (S)-2-Acetolactate. (S)-2-Acetolactate + CO2 <=> 2 Pyruvate (R00226, EC 2.2.1.6). Catalysed by acetolactate synthase I/II/III large subunit: ilvB (FGE20_02885); acetolactate synthase I/III small subunit: ilvN (FGE20_02880).
Crotonoyl-CoA => Butanoyl-CoA. Butanoyl-CoA + NAD+ <=> Crotonoyl-CoA + NADH + H+ (R01171, EC 1.3.1.44). Catalysed by enoyl-[acyl-carrier protein] reductase / trans-2-enoyl-CoA reductase (NAD+): FGE20_00720.
Crotonoyl-CoA <=> (S)-3-Hydroxybutanoyl-CoA. (S)-3-Hydroxybutanoyl-CoA <=> Crotonoyl-CoA + H2O (R03026, EC 4.2.1.150). Catalysed by short-chain-enoyl-CoA hydratase: FGE20_04180.
(S)-3-Hydroxybutanoyl-CoA <=> Acetoacetyl-CoA. (S)-3-Hydroxybutanoyl-CoA + NAD+ <=> Acetoacetyl-CoA + NADH + H+ (R01975, EC 1.1.1.35). Catalysed by 3-hydroxyacyl-CoA dehydrogenase: FGE20_01130; 3-hydroxyacyl-CoA dehydrogenase: FGE20_00670.
(S)-3-Hydroxybutanoyl-CoA <=> Acetoacetyl-CoA. (S)-3-Hydroxybutanoyl-CoA + NADP+ <=> Acetoacetyl-CoA + NADPH + H+ (R01976, EC 1.1.1.157). Catalysed by 3-hydroxybutyryl-CoA dehydrogenase: FGE20_01555, FGE20_07550.

The pathway described above: Butanoate metabolism - Elizabethkingia sp. JS20170427COW
KEGG pathway elt00650
Class: Metabolism > Carbohydrate metabolism
